A KEGG organism pathway
Organism: Novosphingobium sp. EMRT-2 (Prokaryotes > Bacteria > Alphaproteobacteria > Novosphingobium)
The steps and any description are KEGG's general ones. This genome's genes are matched to them by orthology.

Interactions and regulation (reference wiring, genes placed by orthology)
- FA702_16275 [iscS]/FA702_16280 [iscS] activates sseA.
- FA702_14555 [moaD] binds FA702_09445 [moeB].
- FA702_14555 [moaD] activates FA702_14560 [MOCS2B].
- FA702_16275 [iscS]/FA702_16280 [iscS] activates FA702_09445 [moeB].

Genes
- FA702_16275: aminotransferase class V-fold PLP-dependent enzyme [K04487; EC 2.8.1.7]
- FA702_16280: cysteine desulfurase [K04487; EC 2.8.1.7]
- sseA (FA702_08880): 3-mercaptopyruvate sulfurtransferase [K01011; EC 2.8.1.1, 2.8.1.2]
- mnmA (FA702_11900): tRNA 2-thiouridine(34) synthase MnmA [K00566; EC 2.8.1.13]
- FA702_14560: molybdenum cofactor biosynthesis protein MoaE [K03635; EC 2.8.1.12]
- moaA (FA702_14550): GTP 3',8-cyclase MoaA [K03639; EC 4.1.99.22]
- FA702_14555: MoaD/ThiS family protein [K03636]
- FA702_09445: HesA/MoeB/ThiF family protein [K21029; EC 2.7.7.80]
- moaC (FA702_03015): cyclic pyranopterin monophosphate synthase MoaC [K03637; EC 4.6.1.17]
- moaB (FA702_03575): molybdenum cofactor biosynthesis protein B [K03638; EC 2.7.7.75]

This pathway is Sulfur relay system - Novosphingobium sp. EMRT-2.
KEGG pathway nor04122
Class: Genetic Information Processing > Folding, sorting and degradation

Ubiquitin and ubiquitin-like proteins (Ubls) are signalling messengers that control many cellular functions, such as cell proliferation, apoptosis, and DNA repair. It is suggested that Ub-protein modification evolved from prokaryotic sulfurtransfer systems. Molybdenum cofactor (Moco) and thiamin are sulfur-containing cofactors whose biosynthesis includes a key sulfur transfer step that uses unique sulfur carrier proteins, MoaD and ThiS. Ubiquitin, MoaD, and ThiS are all structurally related proteins whose C-termini are activated through adenylation by homologous E1-like enzymes. s2T biosynthesis may share similar chemistry with Moco and thiamin synthesis. In Saccharomyces cerevisiae, Urm1 and Uba4 function as part of a ubl protein conjugation system, though they have sequence homology to bacterial sulfur-transfer enzymes and the ability to function in sulfur transfer.
